Urea cycle in Streptococcus australis ATCC 700641
Subsystem of AGORA 1.03 Streptococcus australis ATCC 700641, a genome-scale metabolic model of Streptococcus australis ATCC 700641. It holds 4 reactions and 3 genes.

1. L-Glutamate 5-Semialdehyde Dehydratase (Spontaneous)
   L-Glutamate 5-semialdehyde → 1-Pyrroline-5-carboxylate + H2O + H+  (cytosol)
   Genes: unknown gene

2. ornithine carbamoyltransferase, EC 2.1.3.3
   Carbamoyl phosphate + Ornithine ⇌ L-citrulline + H+ + phosphate  (cytosol)
   Genes: g.3629.peg.384

3. Ornithine Decarboxylase, EC 4.1.1.17
   H+ + Ornithine → CO2 + Putrescine  (cytosol)
   Genes: g.3629.peg.6

4. Spermidine Synthase, EC 2.5.1.16
   S-Adenosylmethioninamine + Putrescine → 5-Methylthioadenosine + H+ + Spermidine  (cytosol)
   Genes: g.3629.peg.1966